One subsystem of SRR9220458.asm1 (Gibbons-Lab/2021_microbiome_course_data), a genome-scale metabolic model of an organism or community that the file does not name: 66 reactions and 2 genes.
The model file names no subsystems; reactions are grouped by the subsystem or pathway that their identifiers have in BiGG, VMH, KEGG or MetaCyc, so a group may be only a fragment of its pathway.

reaction | equation | compartment | EC | gene rule | PMID
3 Hydroxyacyl ACPCoA Transacylase | (R)-3-Hydroxyoctanoyl-[acyl-carrier protein] + Coenzyme A <-> Acyl carrier protein + (R)-Hydroxyoctanoyl-CoA | cytosol | - | - | -
3R  3 Hydroxyacyl CoANADP oxidoreductase | 3-Oxooctanoyl-CoA + H+ + Nicotinamide adenine dinucleotide phosphate - reduced <-> (R)-Hydroxyoctanoyl-CoA + Nicotinamide adenine dinucleotide phosphate | cytosol | 1.1.1.36 | k141_104_43 | -
R 3 Hydroxyacid Acyl CoA Synthetase  C40 | ATP + (R)-3-Hydroxybutanoate + Coenzyme A -> (R)-3-Hydroxybutyryl-CoA + AMP + Diphosphate | cytosol | - | k141_226_38 | -
3R  3 Hydroxyacyl CoANADP oxidoreductase | 3-Oxodecanoyl-CoA + H+ + Nicotinamide adenine dinucleotide phosphate - reduced <-> (R)-Hydroxydecanoyl-CoA + Nicotinamide adenine dinucleotide phosphate | cytosol | 1.1.1.36 | k141_104_43 | -
R hydroxy acyl CoA thioesterase  C100 | (R)-Hydroxydecanoyl-CoA + H2O -> 3 hydroxydecanoic acid + Coenzyme A + H+ | cytosol | - | - | -
R 3 Hydroxyacid Acyl CoA Synthetase  C100 | 3 hydroxydecanoic acid + ATP + Coenzyme A -> (R)-Hydroxydecanoyl-CoA + AMP + Diphosphate | cytosol | - | k141_226_38 | -
R  Hydroxyacyl CoANADP oxidoreductase | 3-Oxododecanoyl-CoA + H+ + Nicotinamide adenine dinucleotide phosphate - reduced <-> (R)-3-Hydroxydodecanoyl-CoA + Nicotinamide adenine dinucleotide phosphate | cytosol | - | k141_104_43 | -
R hydroxy acyl CoA thioesterase  C120 | (R)-3-Hydroxydodecanoyl-CoA + H2O -> 3 Hydroxydodecanoic acid + Coenzyme A + H+ | cytosol | - | - | -
R 3 Hydroxyacid Acyl CoA Synthetase  C120 | 3 Hydroxydodecanoic acid + ATP + Coenzyme A -> (R)-3-Hydroxydodecanoyl-CoA + AMP + Diphosphate | cytosol | - | k141_226_38 | -
R  Hydroxyacyl CoANADP oxidoreductase | 3 oxo 5Z dodedecenyl CoA + H+ + Nicotinamide adenine dinucleotide phosphate - reduced <-> (R)-Hydroxydodecanoyl-5-en-CoA + Nicotinamide adenine dinucleotide phosphate | cytosol | - | k141_104_43 | -
R hydroxy acyl CoA thioesterase  C121 | (R)-Hydroxydodecanoyl-5-en-CoA + H2O -> 3 Hydroxydodecanoic 5 en acid + Coenzyme A + H+ | cytosol | - | - | -
R 3 Hydroxyacid Acyl CoA Synthetase  C121 | 3 Hydroxydodecanoic 5 en acid + ATP + Coenzyme A -> (R)-Hydroxydodecanoyl-5-en-CoA + AMP + Diphosphate | cytosol | - | k141_226_38 | -
R  Hydroxyacyl CoANADP oxidoreductase | 3 oxo 6Z dodedecenyl CoA + H+ + Nicotinamide adenine dinucleotide phosphate - reduced <-> 3 hydroxy 6Z dodedecenyl CoA + Nicotinamide adenine dinucleotide phosphate | cytosol | - | k141_104_43 | -
R hydroxy acyl CoA thioesterase  C121d6 | 3 hydroxy 6Z dodedecenyl CoA + H2O -> 3 Hydroxydodecanoic 6 en acid + Coenzyme A + H+ | cytosol | - | - | -
R 3 Hydroxyacid Acyl CoA Synthetase  C121d6 | 3 Hydroxydodecanoic 6 en acid + ATP + Coenzyme A -> 3 hydroxy 6Z dodedecenyl CoA + AMP + Diphosphate | cytosol | - | k141_226_38 | -
3R  3 Hydroxyacyl CoANADP oxidoreductase | 3-Oxotetradecanoyl-CoA + H+ + Nicotinamide adenine dinucleotide phosphate - reduced <-> (R)-3-hydroxytetradecanoyl-coa + Nicotinamide adenine dinucleotide phosphate | cytosol | 1.1.1.36 | k141_104_43 | -
R hydroxy acyl CoA thioesterase  C140 | (R)-3-hydroxytetradecanoyl-coa + H2O -> 3 Hydroxytetradecanoic acid + Coenzyme A + H+ | cytosol | - | - | -
R 3 Hydroxyacid Acyl CoA Synthetase  C140 | 3 Hydroxytetradecanoic acid + ATP + Coenzyme A -> (R)-3-hydroxytetradecanoyl-coa + AMP + Diphosphate | cytosol | - | k141_226_38 | -
R  Hydroxyacyl CoANADP oxidoreductase | 3 oxo 5Z tetradecenyl CoA + H+ + Nicotinamide adenine dinucleotide phosphate - reduced <-> 3 hydroxy 5Z tetradecenyl CoA + Nicotinamide adenine dinucleotide phosphate | cytosol | - | k141_104_43 | -
R hydroxy acyl CoA thioesterase  C141 | 3 hydroxy 5Z tetradecenyl CoA + H2O -> 3 hydroxy 5Z tetradecenic acid + Coenzyme A + H+ | cytosol | - | - | -
R 3 Hydroxyacid Acyl CoA Synthetase  C141 | 3 hydroxy 5Z tetradecenic acid + ATP + Coenzyme A -> 3 hydroxy 5Z tetradecenyl CoA + AMP + Diphosphate | cytosol | - | k141_226_38 | -
R  Hydroxyacyl CoANADP oxidoreductase | 3 oxo 7Z tetradecenyl CoA + H+ + Nicotinamide adenine dinucleotide phosphate - reduced <-> (R)-3-hydroxy-cis-myristol-7-eoyl-CoA + Nicotinamide adenine dinucleotide phosphate | cytosol | - | k141_104_43 | -
R hydroxy acyl CoA thioesterase  C141 | (R)-3-hydroxy-cis-myristol-7-eoyl-CoA + H2O -> 3 hydroxy cis myristol 7 en + Coenzyme A + H+ | cytosol | - | - | -
R 3 Hydroxyacid Acyl CoA Synthetase  C141 | 3 hydroxy cis myristol 7 en + ATP + Coenzyme A -> (R)-3-hydroxy-cis-myristol-7-eoyl-CoA + AMP + Diphosphate | cytosol | - | k141_226_38 | -
R  Hydroxyacyl CoANADP oxidoreductase | 3 oxo 5Z 8Z tetradec dienyl CoA + H+ + Nicotinamide adenine dinucleotide phosphate - reduced <-> 3 hydroxy 5Z 8Z tetradecedienyl CoA + Nicotinamide adenine dinucleotide phosphate | cytosol | - | k141_104_43 | -
R hydroxy acyl CoA thioesterase  C142 | 3 hydroxy 5Z 8Z tetradecedienyl CoA + H2O -> 3 hydroxy 5Z 8Z tetradecedienic acid + Coenzyme A + H+ | cytosol | - | - | -
R 3 Hydroxyacid Acyl CoA Synthetase  C142 | 3 hydroxy 5Z 8Z tetradecedienic acid + ATP + Coenzyme A -> 3 hydroxy 5Z 8Z tetradecedienyl CoA + AMP + Diphosphate | cytosol | - | k141_226_38 | -
3R  3 Hydroxyacyl CoANADP oxidoreductase | 3-Oxohexanoyl-CoA + H+ + Nicotinamide adenine dinucleotide phosphate - reduced <-> (R)-Hydroxyhexanoyl-CoA + Nicotinamide adenine dinucleotide phosphate | cytosol | 1.1.1.36 | k141_104_43 | -
R hydroxy acyl CoA thioesterase  C60 | (R)-Hydroxyhexanoyl-CoA + H2O -> 3 hydroxyhexanoic acid + Coenzyme A + H+ | cytosol | - | - | -
R 3 Hydroxyacid Acyl CoA Synthetase  C60 | 3 hydroxyhexanoic acid + ATP + Coenzyme A -> (R)-Hydroxyhexanoyl-CoA + AMP + Diphosphate | cytosol | - | k141_226_38 | -
3R  3 Hydroxyacyl CoANADP oxidoreductase | 3 oxoheptanoyl CoA + H+ + Nicotinamide adenine dinucleotide phosphate - reduced <-> 3 Hydroxyheptanoyl CoA + Nicotinamide adenine dinucleotide phosphate | cytosol | - | k141_104_43 | -
R hydroxy acyl CoA thioesterase  C70 | 3 Hydroxyheptanoyl CoA + H2O -> 3 hydroxyheptanoic acid + Coenzyme A + H+ | cytosol | - | - | -
R 3 Hydroxyacid Acyl CoA Synthetase  C70 | 3 hydroxyheptanoic acid + ATP + Coenzyme A -> 3 Hydroxyheptanoyl CoA + AMP + Diphosphate | cytosol | - | k141_226_38 | -
3R  3 Hydroxyacyl CoANADP oxidoreductase | 3 Oxononanoyl CoA + H+ + Nicotinamide adenine dinucleotide phosphate - reduced <-> 3 Hydroxynonanoyl CoA + Nicotinamide adenine dinucleotide phosphate | cytosol | - | k141_104_43 | -
R  Hydroxyacyl CoANADP oxidoreductase | 3 Oxophenyldecanoyl CoA + H+ + Nicotinamide adenine dinucleotide phosphate - reduced <-> 3 Hydroxyphenyldecanoyl CoA + Nicotinamide adenine dinucleotide phosphate | cytosol | - | k141_104_43 | -
R hydroxy phenyl acyl CoA thioesterase  Phenyl C100 | 3 Hydroxyphenyldecanoyl CoA + H2O -> 3 Hydroxy 10 phenyldecanoic acid + Coenzyme A + H+ | cytosol | - | - | -
R 3 Hydroxyacid Acyl CoA Synthetase  Phenyl C100 | 3 Hydroxy 10 phenyldecanoic acid + ATP + Coenzyme A -> 3 Hydroxyphenyldecanoyl CoA + AMP + Diphosphate | cytosol | - | k141_226_38 | -
R  Hydroxyacyl CoANADP oxidoreductase | 3 Oxophenylbutanoyl CoA + H+ + Nicotinamide adenine dinucleotide phosphate - reduced <-> 3 Hydroxyphenylbutanoyl CoA + Nicotinamide adenine dinucleotide phosphate | cytosol | - | k141_104_43 | -
R hydroxy phenyl acyl CoA thioesterase  Phenyl C40 | 3 Hydroxyphenylbutanoyl CoA + H2O -> 3 Hydroxyphenylbutanoic acid + Coenzyme A + H+ | cytosol | - | - | -
R 3 Hydroxyacid Acyl CoA Synthetase  Phenyl C40 | 3 Hydroxyphenylbutanoic acid + ATP + Coenzyme A -> 3 Hydroxyphenylbutanoyl CoA + AMP + Diphosphate | cytosol | - | k141_226_38 | -
R  Hydroxyacyl CoANADP oxidoreductase | 3 Oxophenylpentanoyl CoA + H+ + Nicotinamide adenine dinucleotide phosphate - reduced <-> 3 Hydroxyphenylpentanoyl CoA + Nicotinamide adenine dinucleotide phosphate | cytosol | - | k141_104_43 | -
R hydroxy phenyl acyl CoA thioesterase  Phenyl C50 | 3 Hydroxyphenylpentanoyl CoA + H2O -> 3 Hydroxy 5 phenylpentanoic acic + Coenzyme A + H+ | cytosol | - | - | -
R 3 Hydroxyacid Acyl CoA Synthetase  Phenyl C50 | 3 Hydroxy 5 phenylpentanoic acic + ATP + Coenzyme A -> 3 Hydroxyphenylpentanoyl CoA + AMP + Diphosphate | cytosol | - | k141_226_38 | -
R  Hydroxyacyl CoANADP oxidoreductase | 3 Oxophenylhexanoyl CoA + H+ + Nicotinamide adenine dinucleotide phosphate - reduced <-> 3 Hydroxyphenylhexanoyl CoA + Nicotinamide adenine dinucleotide phosphate | cytosol | - | k141_104_43 | -
R hydroxy phenyl acyl CoA thioesterase  Phenyl C60 | 3 Hydroxyphenylhexanoyl CoA + H2O -> 3 Hydroxy 6 phenylhexanoic acid + Coenzyme A + H+ | cytosol | - | - | -
R 3 Hydroxyacid Acyl CoA Synthetase  Phenyl C60 | 3 Hydroxy 6 phenylhexanoic acid + ATP + Coenzyme A -> 3 Hydroxyphenylhexanoyl CoA + AMP + Diphosphate | cytosol | - | k141_226_38 | -
R  Hydroxyacyl CoANADP oxidoreductase | 3 Oxophenylheptanoyl CoA + H+ + Nicotinamide adenine dinucleotide phosphate - reduced <-> 3 Hydroxyphenylheptanoyl CoA + Nicotinamide adenine dinucleotide phosphate | cytosol | - | k141_104_43 | -
R hydroxy phenyl acyl CoA thioesterase  Phenyl C70 | 3 Hydroxyphenylheptanoyl CoA + H2O -> 3 Hydroxy 7 phenylheptanoic acid + Coenzyme A + H+ | cytosol | - | - | -
R 3 Hydroxyacid Acyl CoA Synthetase  Phenyl C70 | 3 Hydroxy 7 phenylheptanoic acid + ATP + Coenzyme A -> 3 Hydroxyphenylheptanoyl CoA + AMP + Diphosphate | cytosol | - | k141_226_38 | -
R  Hydroxyacyl CoANADP oxidoreductase | 3 Oxophenyloctanoyl CoA + H+ + Nicotinamide adenine dinucleotide phosphate - reduced <-> 3 Hydroxyphenyloctanoyl CoA + Nicotinamide adenine dinucleotide phosphate | cytosol | - | k141_104_43 | -
R hydroxy phenyl acyl CoA thioesterase  Phenyl C80 | 3 Hydroxyphenyloctanoyl CoA + H2O -> 3 Hydroxy 8 phenyloctanoic acid + Coenzyme A + H+ | cytosol | - | - | -
R 3 Hydroxyacid Acyl CoA Synthetase  Phenyl C80 | 3 Hydroxy 8 phenyloctanoic acid + ATP + Coenzyme A -> 3 Hydroxyphenyloctanoyl CoA + AMP + Diphosphate | cytosol | - | k141_226_38 | -
R  Hydroxyacyl CoANADP oxidoreductase | 3 Oxophenylnonanoyl CoA + H+ + Nicotinamide adenine dinucleotide phosphate - reduced <-> 3 Hydroxyphenylnonanoyl CoA + Nicotinamide adenine dinucleotide phosphate | cytosol | - | k141_104_43 | -
R hydroxy phenyl acyl CoA thioesterase  Phenyl C90 | 3 Hydroxyphenylnonanoyl CoA + H2O -> 3 Hydroxy 9 phenylnonanoic acid + Coenzyme A + H+ | cytosol | - | - | -
R 3 Hydroxyacid Acyl CoA Synthetase  Phenyl C90 | 3 Hydroxy 9 phenylnonanoic acid + ATP + Coenzyme A -> 3 Hydroxyphenylnonanoyl CoA + AMP + Diphosphate | cytosol | - | k141_226_38 | -
R  Hydroxyacyl CoANADP oxidoreductase | 3 Oxo 6 acetylthiohexanoyl CoA + H+ + Nicotinamide adenine dinucleotide phosphate - reduced <-> 3 Hydroxy 6 acetylthiohexanoyl CoA + Nicotinamide adenine dinucleotide phosphate | cytosol | - | k141_104_43 | -
R hydroxy acetylthio acyl CoA thioesterase  Acetylthio C60 | 3 Hydroxy 6 acetylthiohexanoyl CoA + H2O -> 3 Hydroxy 6acetylthiohexanoic acid + Coenzyme A + H+ | cytosol | - | - | -
R 3 Hydroxyacid Acyl CoA Synthetase  Acetylthio C60 | 3 Hydroxy 6acetylthiohexanoic acid + ATP + Coenzyme A -> 3 Hydroxy 6 acetylthiohexanoyl CoA + AMP + Diphosphate | cytosol | - | k141_226_38 | -
R 3 Hydroxyacid Acyl CoA Synthetase  C101 | 3 Hydroxy 4Z decenic acid + ATP + Coenzyme A -> 3 Hydroxy 4Z decenoyl CoA + AMP + Diphosphate | cytosol | - | k141_226_38 | -
R hydroxy phenyl acyl CoA thioesterase  C101 | 3 Hydroxy 4Z decenoyl CoA + H2O -> 3 Hydroxy 4Z decenic acid + Coenzyme A + H+ | cytosol | - | - | -
R 3 Hydroxyacid Acyl CoA Synthetase  C160 | 3 Hydroxyhexadecanoic acid + ATP + Coenzyme A -> 3 Hydroxyhexadecanoyl CoA + AMP + Diphosphate | cytosol | - | k141_226_38 | -
R hydroxy acyl CoA thioesterase  C160 | 3 Hydroxyhexadecanoyl CoA + H2O -> 3 Hydroxyhexadecanoic acid + Coenzyme A + H+ | cytosol | - | - | -
R 3 Hydroxyacid Acyl CoA Synthetase  C50 | 3 Hydroxypentanoic acid + ATP + Coenzyme A -> 3 Hydroxpypentoyl CoA + AMP + Diphosphate | cytosol | - | k141_226_38 | -
R hydroxy acyl CoA thioesterase  C50 | 3 Hydroxpypentoyl CoA + H2O -> 3 Hydroxypentanoic acid + Coenzyme A + H+ | cytosol | - | - | -
R 3 Hydroxyacid Acyl CoA Synthetase  Acetylthio C40 | 3 Hydroxy 4 acetylthiobutanoic acid + ATP + Coenzyme A -> 3 Hydroxy 4 acetylthiobutanyl CoA + AMP + Diphosphate | cytosol | - | k141_226_38 | -
R hydroxy acetylthio acyl CoA thioesterase  Acetylthio C40 | 3 Hydroxy 4 acetylthiobutanyl CoA + H2O -> 3 Hydroxy 4 acetylthiobutanoic acid + Coenzyme A + H+ | cytosol | - | - | -

Genes: k141_226_38, k141_104_43

Subsystem: PHAs Metabolism